One subsystem of Path2Models BMID000000142595, a genome-scale metabolic model of Streptococcus dysgalactiae subsp. equisimilis (strain ATCC 12394 / D166B): 12 reactions and 8 genes.
The model assigns no subsystems; reactions are grouped by the KEGG pathway of their KEGG reaction, so a group may be only a fragment of its pathway. Arrows are two-way because the pipeline did not curate directions.

1. acetyl-CoA:acetoacetyl-CoA C-acetyltransferase (thioester-hydrolysing, carboxymethyl-forming), EC 2.3.3.10, 4.1.3.5
   H(+) + CoA + (3S)-3-hydroxy-3-methylglutaryl-CoA(5-) ⇌ acetoacetyl-CoA(4-) + H2O + acetyl-CoA(4-)  (intracellular)
   Genes: SDE12394_04515
   KEGG R01978

2. Acetyl-CoA:acetyl-CoA C-acetyltransferase, EC 2.3.1.16, 2.3.1.9
   CoA + acetoacetyl-CoA(4-) ⇌ 2 acetyl-CoA(4-)  (intracellular)
   Genes: SDE12394_08505
   KEGG R00238

3. L-Isoleucine:oxygen oxidoreductase (deaminating), EC 1.4.3.2
   H2O + L-isoleucine zwitterion + dioxygen ⇌ NH4(+) + hydrogen peroxide + (S)-3-methyl-2-oxovalerate  (intracellular)
   Genes: SDE12394_06140
   KEGG R02197

4. L-Isoleucine:2-oxoglutarate aminotransferase, EC 2.6.1.42, 2.6.1.67
   2-oxoglutarate + L-isoleucine zwitterion ⇌ (S)-3-methyl-2-oxovalerate + L-glutamate  (intracellular)
   Genes: SDE12394_06140
   KEGG R02199

5. R07603, EC 1.2.4.4
   2 H(+) + (S)-3-methyl-2-oxovalerate + Thiamine diphosphate ⇌ CO(2) + 2-Methyl-1-hydroxybutyl-TPP  (intracellular)
   Genes: SDE12394_06520
   KEGG R07603

6. R07604, EC 1.2.4.4
   H(+) + [Dihydrolipoyllysine-residue (2-methylpropanoyl)transferase] S-(2-methylbutanoyl)dihydrolipoyllysine + Thiamine diphosphate ⇌ 2-Methyl-1-hydroxybutyl-TPP + Enzyme N6-(lipoyl)lysine  (intracellular)
   Genes: SDE12394_06520
   KEGG R07604

7. enzyme N6-(dihydrolipoyl)lysine:NAD+ oxidoreductase, EC 1.8.1.4
   H(+) + NADH(2-) + Enzyme N6-(lipoyl)lysine ⇌ dihydrolipoylprotein + NAD(+)  (intracellular)
   Genes: SDE12394_06520 or SDE12394_06530 or SDE12394_06535 or SDE12394_06540
   KEGG R07618

8. (S)-2-methylbutanoyl-CoA:enzyme N6-(dihydrolipoyl)lysine S-(2-methylbutanoyl)transferase, EC 2.3.1.168
   dihydrolipoylprotein + 2-methylbutanoyl-CoA ⇌ CoA + [Dihydrolipoyllysine-residue (2-methylpropanoyl)transferase] S-(2-methylbutanoyl)dihydrolipoyllysine  (intracellular)
   Genes: SDE12394_06520
   KEGG R03174

9. L-leucine:NAD+ oxidoreductase (deaminating), EC 1.4.1.9
   H(+) + NADH(2-) + NH4(+) + 4-methyl-2-oxopentanoate ⇌ L-leucine zwitterion + H2O + NAD(+)  (intracellular)
   Genes: SDE12394_06140
   KEGG R01088

10. L-Leucine:2-oxoglutarate aminotransferase, EC 2.6.1.42, 2.6.1.6, 2.6.1.67
   4-methyl-2-oxopentanoate + L-glutamate ⇌ L-leucine zwitterion + 2-oxoglutarate  (intracellular)
   Genes: SDE12394_06140
   KEGG R01090

11. L-Valine:2-oxoglutarate aminotransferase, EC 2.6.1.42, 2.6.1.6
   3-methyl-2-oxobutanoate + L-glutamate ⇌ L-valine zwitterion + 2-oxoglutarate  (intracellular)
   Genes: SDE12394_06140 or SDE12394_09140
   KEGG R01214

12. L-Valine:NAD+ oxidoreductase(deaminating), EC 1.4.1.23, 1.4.1.9
   H(+) + NADH(2-) + NH4(+) + 3-methyl-2-oxobutanoate ⇌ L-valine zwitterion + H2O + NAD(+)  (intracellular)
   Genes: SDE12394_06140 or SDE12394_09140
   KEGG R01434

Genes: SDE12394_06520, SDE12394_06530, SDE12394_06535, SDE12394_06540, SDE12394_08505, SDE12394_04515, SDE12394_06140, SDE12394_09140

Subsystem: Valine, leucine and isoleucine degradation